# Cardiolipin Biosynthesis CL(16:0/14:0/22:5(7Z,10Z,13Z,16Z,19Z)/20:3(11Z,14Z,17Z)) (SMP0280194)

Organism: Mus musculus
Category: Metabolite Pathway / Metabolic

## Summary
Cardiolipin (CL) is an important component of the inner mitochondrial membrane where it constitutes about 20% of the total lipid composition. It is essential for the optimal function of numerous enzymes that are involved in mitochondrial energy metabolism (Wikipedia). Cardiolipin biosynthesis occurs mainly in the mitochondria, but there also exists an alternative synthesis route for CDP-diacylglycerol that takes place in the endoplasmic reticulum. This second route may supplement this pathway. All membrane-localized enzymes are coloured dark green in the image. First, dihydroxyacetone phosphate (or glycerone phosphate) from glycolysis is used by the cytosolic enzyme glycerol-3-phosphate dehydrogenase [NAD(+)] to synthesize sn-glycerol 3-phosphate. Second, the mitochondrial outer membrane enzyme glycerol-3-phosphate acyltransferase esterifies an acyl-group to the sn-1 position of sn-glycerol 3-phosphate to form 1-acyl-sn-glycerol 3-phosphate (lysophosphatidic acid or LPA). Third, the enzyme 1-acyl-sn-glycerol-3-phosphate acyltransferase converts LPA into phosphatidic acid (PA or 1,2-diacyl-sn-glycerol 3-phosphate) by esterifying an acyl-group to the sn-2 position of the glycerol backbone. PA is then transferred to the inner mitochondrial membrane to continue cardiolipin synthesis. Fourth, magnesium-dependent phosphatidate cytidylyltransferase catalyzes the conversion of PA into CDP-diacylglycerol. Fifth, CDP-diacylglycerol--glycerol-3-phosphate 3-phosphatidyltransferase synthesizes phosphatidylglycerophosphate (PGP). Sixth, phosphatidylglycerophosphatase and protein-tyrosine phosphatase dephosphorylates PGP to form phosphatidylglycerol (PG). Last, cardiolipin synthase catalyzes the synthesis of cardiolipin by transferring a phosphatidyl group from a second CDP-diacylglycerol to PG. It requires a divalent metal cation cofactor.

## Reactions among these elements
1. Dihydroxyacetone phosphate + NADH => Glycerol 3-phosphate + NAD; enzyme: Glycerol-3-phosphate dehydrogenase [NAD(+)], cytoplasmic (Gpd1)

## Proteins
Glycerol-3-phosphate dehydrogenase [NAD(+)], cytoplasmic (Gpd1, P13707); Glycerol-3-phosphate dehydrogenase [NAD(+)], cytoplasmic (Gpd1, Q5DTS5); 1-Acyl-sn-glycerol-3-phosphate acyltransferase epsilon (Agpat5, Q9D1E8); 1-acyl-sn-glycerol-3-phosphate acyltransferase epsilon (Agpat5, Q8CGN6); Phosphatidate cytidylyltransferase 2 (Cds2, Q99L43); Phosphatidate cytidylyltransferase 2 (Cds2, Q6NSU1); CDP-diacylglycerol--glycerol-3-phosphate 3-phosphatidyltransferase, mitochondrial (Pgs1, Q8BHF7); CDP-diacylglycerol--glycerol-3-phosphate 3-phosphatidyltransferase, mitochondrial (Pgs1, Q8R4R7); Phosphatidylglycerophosphatase and protein-tyrosine phosphatase 1 (Ptpmt1, Q66GT5); Phosphatidylglycerophosphatase and protein-tyrosine phosphatase 1 (Ptpmt1, Q9D622); Glycerol-3-phosphate acyltransferase; Cardiolipin synthase

## Genes in the diagram
Gpam, Crls1

## Metabolites
CDP-DG(16:0/14:0); Coenzyme A; Cytidine monophosphate; Cytidine triphosphate; Dihydroxyacetone phosphate; Glycerol 3-phosphate; Hydrogen Ion; LysoPA(16:0/0:0); NAD; NADH; PA(16:0/14:0); PG(16:0/16:0); PGP(16:0/14:0); Phosphate; Pyrophosphate; Tetradecanoyl-CoA ; Water

## References
PMID 3027100, PMID 3755721, PMID 3015943, PMID 1721057, PMID 16682971, PMID 16141072